Glucosinolate biosynthesis in Thermanaerovibrio acidaminovorans (strain ATCC 49978 / DSM 6589 / Su883)
Subsystem of Path2Models BMID000000141384, a genome-scale metabolic model of Thermanaerovibrio acidaminovorans (strain ATCC 49978 / DSM 6589 / Su883). It holds 3 reactions and 2 genes.
The model assigns no subsystems; reactions are grouped by the KEGG pathway of their KEGG reaction, so a group may be only a fragment of its pathway. Arrows are two-way because the pipeline did not curate directions.

- 3-methyl-2-oxobutanoate + L-glutamate <=> L-valine zwitterion + 2-oxoglutarate in the intracellular. L-Valine:2-oxoglutarate aminotransferase (EC 2.6.1.42, 2.6.1.6), encoded by Taci_1615 or MetaCyc_GH4K_1676_MONOMER.
- 2-oxoglutarate + L-isoleucine zwitterion <=> (S)-3-methyl-2-oxovalerate + L-glutamate in the intracellular. L-Isoleucine:2-oxoglutarate aminotransferase (EC 2.6.1.42, 2.6.1.67), encoded by Taci_1615 or MetaCyc_GH4K_1676_MONOMER.
- 4-methyl-2-oxopentanoate + L-glutamate <=> L-leucine zwitterion + 2-oxoglutarate in the intracellular. L-Leucine:2-oxoglutarate aminotransferase (EC 2.6.1.42, 2.6.1.6, 2.6.1.67), encoded by Taci_1615 or MetaCyc_GH4K_1676_MONOMER.

Genes: Taci_1615, MetaCyc_GH4K_1676_MONOMER